AGORA2 Staphylococcus aureus M0200: Starch and sucrose metabolism
Organism: Staphylococcus aureus M0200
5 reactions and 3 genes.

1. beta-fructofuranosidase, EC 3.2.1.26
   H2O + Sucrose 6-phosphate → D-Fructose + D-Glucose 6-phosphate  (cytosol)
   MetaNetX MNXR82862

2. Alpha-Glucosidase, EC 3.2.1.20
   H2O + Maltose → 2 D-glucose  (cytosol)
   Genes: UGC_RS15155
   KEGG R00028; MetaNetX MNXR101350

3. maltose-6-phosphate hydrolase, EC 3.2.1.122
   H2O + Maltose 6-phosphate → D-Glucose 6-phosphate + D-glucose  (cytosol)
   MetaNetX MNXR93691

4. maltose O-acetyltransferase, EC 2.3.1.79
   Acetyl-CoA + Maltose ⇌ Acetyl-maltose + CoA  (cytosol)
   Genes: UGC_RS06635
   MetaNetX MNXR3392

5. trehalose-6-phosphate hydrolase, EC 3.2.1.93
   H2O + alpha,alpha-Trehalose 6-phosphate → D-Glucose 6-phosphate + D-glucose  (cytosol)
   Genes: UGC_RS09565
   MetaNetX MNXR93690